Pathway: Nitrogen cycle - Halarcobacter anaerophilus
KEGG pathway aana01310
Organism: Halarcobacter anaerophilus (Prokaryotes > Bacteria > Campylobacterota > Halarcobacter)
Derived from the reference map by orthology, which does not show that the pathway is active here.
Class: Pathway map

This map is essentially the same as map00910 Nitrogen metabolism, but an emphasis here is how chemical compounds are transformed as a biogeochemical cycle and how different microorganisms are involved in specific transformation processes represented by KEGG module M numbers. They include: nitrogen fixation of converting atmospheric nitrogen to ammonia by diazotrophs, such as Rhizobium and Klebsiella, nitrification or oxidation of ammonia to nitrite and nitrate by denitrifying bacteria, such as Nitrosospira, denitrification or reduction of nitrate ultimately to molecular nitrogen by denitrifying bacteria, such as Pseudomonas, dissimilatory nitrate reduction from nitrate to ammonia by many bacteria including Enterobacteria, and annamox or anaerobic ammonium oxidation for conversion of nitrite and ammonium ion directly to molecular nitrogen by certain Planctomycetota. In the nitrogen cycle, eukaryotes are involved only in the energy-consuming assimilatory nitrate reduction. More details of organism groups responsible for each transformation step can be viewed from Taxonomy mapping.

Denitrification, nitrate => nitrogen (module M00529, partly present)
1. Nitrate => Nitrite. Nitrite + Acceptor + H2O <=> Nitrate + Reduced acceptor (R00798, EC 1.7.99.-). Catalysed by nitrate reductase (cytochrome): napA (AANAER_2164); nitrate reductase (cytochrome), electron transfer subunit: napB (AANAER_2167).
* Alternative to step 1: Nitrate => Nitrite. 2 Ferrocytochrome + Nitrate <=> 2 Ferricytochrome + Nitrite + H2O (R03071, EC 1.9.6.1). Catalysed by nitrate reductase (cytochrome): napA.
2. Nitrite => Nitric oxide. Reaction R00783 or R00785. No gene is listed for this step.
3. Nitric oxide => Nitrous oxide. Reaction R00294. No gene is listed for this step.
4. Nitrous oxide => Nitrogen. Nitrogen + 2 Ferricytochrome c + H2O <=> Nitrous oxide + 2 Ferrocytochrome c + 2 H+ (R02804, EC 1.7.2.4). Catalysed by nitrous-oxide reductase: nosZ (AANAER_0670).

Further reactions
* Nitrogen => Ammonia. 16 ATP + Nitrogen + 8 Reduced ferredoxin + 8 H+ + 16 H2O <=> 16 Orthophosphate + 16 ADP + 8 Oxidized ferredoxin + 2 Ammonia + Hydrogen (R05185, EC 1.18.6.1). Catalysed by nitrogenase molybdenum-iron protein alpha chain: nifD (AANAER_0081); nitrogenase iron protein NifH: nifH (AANAER_0083); nitrogenase molybdenum-iron protein beta chain: nifK (AANAER_0080).
* Hydroxylamine => Nitrite. Hydroxylamine + H2O + 4 Ferricytochrome c <=> Nitrite + 4 Ferrocytochrome c + 5 H+ (R10164, EC 1.7.2.6). Catalysed by hydroxylamine dehydrogenase: AANAER_2174.

Modules complete in this genome
* Nitrogen fixation, nitrogen => ammonia (M00175)
